One subsystem of 32021.6 (emmamglass/PATHGENN), a genome-scale metabolic model of Campylobacter jejuni subsp. doylei: 16 reactions and 18 genes.
The model file names no subsystems; reactions are grouped by the subsystem or pathway that their identifiers have in BiGG, VMH, KEGG or MetaCyc, so a group may be only a fragment of its pathway.
Identifiers like cjd:JJD26997_0147 are KEGG genes, often of other species, which seem to stand in for this genome's matching genes.

1. ATP:L-homoserine O-phosphotransferase, EC 2.7.1.39
   L-Homoserine + ATP => ADP + H+ + O-Phospho-L-homoserine  (cytosol)
   Genes: cjd:JJD26997_0147

2. O-Phospho-L-homoserine phospho-lyase (adding water), EC 4.2.3.1, 4.2.99.2
   O-Phospho-L-homoserine + H2O => L-Threonine + Phosphate  (cytosol)
   Genes: cjd:JJD26997_1198

3. L-serine dehydratase, EC 4.3.1.19
   L-Threonine => NH3 + 2-Oxobutyrate  (cytosol)
   Genes: cha:CHAB381_1373 or cjd:JJD26997_1187

4. Aspartate Kinase, EC 2.7.2.4
   ATP + L-Aspartate <=> ADP + 4-Phospho-L-aspartate  (cytosol)
   Genes: cjd:JJD26997_1087

5. Aspartate-Semialdehyde Dehydrogenase, EC 1.2.1.11
   4-Phospho-L-aspartate + NADPH + H+ <=> L-Aspartate4-semialdehyde + NADP + Phosphate  (cytosol)
   Genes: kci:CKCE_0405 or cjd:JJD26997_0765

6. Homoserine Dehydrogenase, EC 1.1.1.3
   NAD + L-Homoserine <=> NADH + H+ + L-Aspartate4-semialdehyde  (cytosol)
   Genes: cjd:JJD26997_0164

7. Homoserine Dehydrogenase, EC 1.1.1.3
   NADP + L-Homoserine <=> NADPH + H+ + L-Aspartate4-semialdehyde  (cytosol)
   Genes: cjd:JJD26997_0164

8. Creatine amidinohydrolase, EC 3.5.3.3
   Creatine + H2O => Urea + Sarcosine  (cytosol)
   Genes: tpro:Ga0080559_TMP2015

9. L-O-Phosphoserine phosphohydrolase, EC 3.1.3.3
   phosphoserine + H2O => Phosphate + L-Serine  (cytosol)
   Genes: cjd:JJD26997_1689

10. 5,10-Methylenetetrahydrofolate:glycine hydroxymethyltransferase, EC 2.1.2.1
   Tetrahydrofolate + L-Serine <=> H2O + Glycine + 5-10-Methylenetetrahydrofolate  (cytosol)
   Genes: cjd:JJD26997_1555

11. L-Serine Ammonia-Lyase, EC 4.2.1.13, 4.3.1.17, 4.3.1.19
   L-Serine => NH3 + Pyruvate  (cytosol)
   Genes: cha:CHAB381_1373 or cjd:JJD26997_1984 or cjd:JJD26997_1187

12. Tryptophan Synthase, EC 4.2.1.20
   L-Serine + Indoleglycerol phosphate <=> H2O + L-Tryptophan + Glyceraldehyde3-phosphate  (cytosol)
   Genes: cjd:JJD26997_1610 or cjd:JJD26997_1611

13. Cdp-Diacylglycerol:L-Serine 3-Phosphatidyltransferase, EC 2.7.8.8
   L-Serine + CDP-diacylglycerol <=> CMP + H+ + ps_BS  (cytosol)
   Genes: cjd:JJD26997_0608

14. D-Glycerate Dehydrogenase, EC 1.1.1.26, 1.1.1.29, 1.1.1.81
   NAD + Glycerate <=> Hydroxypyruvate + NADH + H+  (cytosol)
   Genes: cjd:JJD26997_1584

15. Phosphoglycerate Dehydrogenase, EC 1.1.1.95
   NAD + 3-Phosphoglycerate <=> 3-Phosphonooxypyruvate + NADH + H+  (cytosol)
   Genes: cjd:JJD26997_0922

16. 3Php Transaminase, EC 2.6.1.52
   2-Oxoglutarate + phosphoserine <=> L-Glutamate + 3-Phosphonooxypyruvate  (cytosol)
   Genes: cjd:JJD26997_1632

Subsystem: Glycine, serine and threonine metabolism